Pathway: Naphthalene degradation - Sphingomonas sp. MM-1
KEGG pathway sphm00626
Organism: Sphingomonas sp. MM-1 (Prokaryotes > Bacteria > Alphaproteobacteria > Sphingomonas)
Genes are placed on KEGG's reference pathway by orthology. The organism may not use every step.
Class: Metabolism > Xenobiotics biodegradation and metabolism

Reactions:
  1-Hydroxymethylnaphthalene => 1-Naphthaldehyde. 1-Hydroxymethylnaphthalene + NAD+ <=> 1-Naphthaldehyde + NADH + H+ (R06917, EC 1.1.1.1). Catalysed by S-(hydroxymethyl)glutathione dehydrogenase / alcohol dehydrogenase: G432_12585, G432_20600; alcohol dehydrogenase, propanol-preferring: G432_03540, G432_19585.
  (2-Naphthyl)methanol => 2-Naphthaldehyde. (2-Naphthyl)methanol + NAD+ <=> 2-Naphthaldehyde + NADH + H+ (R06927, EC 1.1.1.1). Catalysed by S-(hydroxymethyl)glutathione dehydrogenase / alcohol dehydrogenase: G432_12585, G432_20600; alcohol dehydrogenase, propanol-preferring: G432_03540, G432_19585.
